One subsystem of Path2Models BMID000000142419, a genome-scale metabolic model of Desulfosporosinus meridiei (strain ATCC BAA-275 / DSM 13257 / NCIMB 13706 / S10): 16 reactions and 13 genes.
The model assigns no subsystems; reactions are grouped by the KEGG pathway of their KEGG reaction, so a group may be only a fragment of its pathway. Arrows are two-way because the pipeline did not curate directions.

1. Acetyl-CoA:acetyl-CoA C-acetyltransferase, EC 2.3.1.16, 2.3.1.9
   CoA + acetoacetyl-CoA(4-) ⇌ 2 acetyl-CoA(4-)  (intracellular)
   Genes: Desmer_0860 or Desmer_3025 or Desmer_3226

2. 1-Deoxy-D-xylulose-5-phosphate pyruvate-lyase (carboxylating), EC 2.2.1.7
   H(+) + pyruvate + D-glyceraldehyde 3-phosphate ⇌ CO(2) + 1-deoxy-D-xylulose 5-phosphate(2-)  (intracellular)
   Genes: Desmer_1036

3. 1-Deoxy-D-xylulose-5-phosphate isomeroreductase, EC 1.1.1.267
   H(+) + NADPH + 1-deoxy-D-xylulose 5-phosphate(2-) ⇌ 2-C-methyl-D-erythritol 4-phosphate(2-) + NADP(+)  (intracellular)
   Genes: Desmer_3684

4. CTP: 2-C-Methyl-D-erythritol 4-phosphate cytidylyltransferase, EC 2.7.7.60
   H(+) + diphosphate(3-) + 4-CDP-2-C-methyl-D-erythritol(2-) ⇌ H(+) + 2-C-methyl-D-erythritol 4-phosphate(2-) + CTP(3-)  (intracellular)
   Genes: Desmer_0220

5. dimethyallyl diphosphate:NADP+ oxidoreductase, EC 1.17.1.2
   Dimethylallyl diphosphate + H2O + NADP(+) ⇌ H(+) + NADPH + 1-hydroxy-2-methyl-2-(E)-butenyl 4-diphosphate  (intracellular)
   Genes: Desmer_1120

6. (E)-4-hydroxy-3-methylbut-2-en-1-yl-diphosphate:oxidized ferredoxin oxidoreductase (hydrating), EC 1.17.7.1
   H(+) + 2-C-methyl-D-erythritol 2,4-cyclic diphosphate(2-) + 2 reduced ferredoxin ⇌ 2 oxidized ferredoxin + H2O + 1-hydroxy-2-methyl-2-(E)-butenyl 4-diphosphate  (intracellular)
   Genes: Desmer_3682

7. R08210, EC 1.17.1.2
   Dimethylallyl diphosphate + H2O + NAD(+) ⇌ H(+) + NADH(2-) + 1-hydroxy-2-methyl-2-(E)-butenyl 4-diphosphate  (intracellular)
   Genes: Desmer_1120

8. isopentenyl-diphosphate:NAD(P)+ oxidoreductase, EC 1.17.1.2
   H2O + NADP(+) + Isopentenyl diphosphate ⇌ H(+) + NADPH + 1-hydroxy-2-methyl-2-(E)-butenyl 4-diphosphate  (intracellular)
   Genes: Desmer_1120

9. isopentenyl-diphosphate:NAD+ oxidoreductase, EC 1.17.1.2
   H2O + NAD(+) + Isopentenyl diphosphate ⇌ H(+) + NADH(2-) + 1-hydroxy-2-methyl-2-(E)-butenyl 4-diphosphate  (intracellular)
   Genes: Desmer_1120

10. ATP:4-(Cytidine 5'-diphospho)-2-C-methyl-D-erythritol 2-phosphotransferase, EC 2.7.1.148
   H(+) + 4-CDP-2-C-methyl-D-erythritol 2-phosphate + ADP ⇌ 4-CDP-2-C-methyl-D-erythritol(2-) + ATP  (intracellular)
   Genes: Desmer_0051

11. 2-Phospho-4-(cytidine 5'-diphospho)-2-C-methyl-D-erythritol CMP-lyase (cyclizing), EC 4.6.1.12
   4-CDP-2-C-methyl-D-erythritol 2-phosphate ⇌ 2-C-methyl-D-erythritol 2,4-cyclic diphosphate(2-) + CMP  (intracellular)
   Genes: Desmer_0221

12. GPPSYN-RXN, EC 2.5.1.1, 2.5.1.10, 2.5.1.29
   Dimethylallyl diphosphate + Isopentenyl diphosphate ⇌ Geranyl diphosphate + diphosphate(3-)  (intracellular)
   Genes: Desmer_1034

13. Geranyl-diphosphate:isopentenyl-diphosphate geranyltrans-transferase, EC 2.5.1.1, 2.5.1.10, 2.5.1.29
   Geranyl diphosphate + Isopentenyl diphosphate ⇌ diphosphate(3-) + Farnesyl diphosphate  (intracellular)
   Genes: Desmer_1034

14. (2E,6E)-farnesyl-diphosphate:isopentenyl-diphosphate cistransferase (adding 8 isopentenyl units), EC 2.5.1.31
   Farnesyl diphosphate + 8 Isopentenyl diphosphate ⇌ 8 diphosphate(3-) + Undecaprenyl diphosphate  (intracellular)
   Genes: Desmer_3687

15. trans,trans-Farnesyl-diphosphate:isopentenyl-diphosphate farnesyltranstransferase, EC 2.5.1.29
   Farnesyl diphosphate + Isopentenyl diphosphate ⇌ diphosphate(3-) + Geranylgeranyl diphosphate  (intracellular)
   Genes: Desmer_1034

16. (2E,6E)-farnesyl-diphosphate:isopentenyl-diphosphate farnesyltranstransferase (adding 4 isopentenyl units), EC 2.5.1.30
   Farnesyl diphosphate + 4 Isopentenyl diphosphate ⇌ 4 diphosphate(3-) + all-trans-Heptaprenyl diphosphate  (intracellular)
   Genes: Desmer_1202

Genes: Desmer_0860, Desmer_3025, Desmer_3226, Desmer_1036, Desmer_3684, Desmer_0220, Desmer_0051, Desmer_0221, Desmer_3682, Desmer_1120, Desmer_1034, Desmer_3687, Desmer_1202

Subsystem: Terpenoid backbone biosynthesis